One subsystem of 1196179.3 (emmamglass/PATHGENN), a genome-scale metabolic model of Listeria monocytogenes serotype 1/2a str. 99-6370: 74 reactions and 90 genes.
The model file names no subsystems; reactions are grouped by the subsystem or pathway that their identifiers have in BiGG, VMH, KEGG or MetaCyc, so a group may be only a fragment of its pathway.
Gene identifiers with a prefix, such as lmo:lmo0219, appear to be sequence matches in KEGG and can belong to other species.

1. Xmp:Pyrophosphate Phosphoribosyltransferase, EC 2.4.2.22, 2.4.2.8
   XAN + PRPP => XMP + PPi + H+  (cytosol)
   Genes: lmo:lmo0219 or esg:EsVE80_15250 or lmn:LM5578_2086

2. Xanthosine 5'-Phosphate Phosphohydrolase, EC 3.1.3.5
   H2O + XMP => Xanthosine + Phosphate  (cytosol)
   Genes: pbut:DTO10_09525 or bih:BIP78_1623 or pdh:B9T62_01610 or lmr:LMR479A_0138

3. IMP dehydrogenase, EC 1.1.1.205
   H2O + NAD + IMP <=> NADH + H+ + XMP  (cytosol)
   Genes: mif:Metin_1180 or lmo:lmo2758 or lmo:lmo0132 or halp:DOS48_04445

4. Gmp Synthetase, EC 6.3.4.1, 6.3.5.2
   ATP + NH3 + XMP => PPi + AMP + 3 H+ + GMP  (cytosol)
   Genes: lmn:LM5578_1179 or lpp:lpp2859

5. 5'-AMP nucleotidase, EC 3.1.3.5
   H2O + GMP <=> Guanosine + Phosphate  (cytosol)
   Genes: pbut:DTO10_09525 or bih:BIP78_1623 or pdh:B9T62_01610 or lmr:LMR479A_0138

6. Guanylate Kinase, EC 2.7.4.8
   ATP + H+ + GMP <=> ADP + GDP  (cytosol)
   Genes: lmn:LM5578_2029

7. GMP synthase, EC 6.3.5.2
   H2O + ATP + L-Glutamine + XMP => PPi + AMP + L-Glutamate + 3 H+ + GMP  (cytosol)
   Genes: lmn:LM5578_1179 or lpp:lpp2859

8. Diphosphate 5-Phospho-Alpha-D-Ribosyltransferase, EC 2.4.2.22, 2.4.2.7, 2.4.2.8
   Guanine + PRPP => GMP + PPi + H+  (cytosol)
   Genes: lmo:lmo0219 or syf:Synpcc7942_2454 or esg:EsVE80_15250 or lmn:LM5578_2086 or lmo:lmo1524

9. Adenylate Cyclase, Nucleus, EC 4.6.1.1
   ATP => cAMP + PPi + H+  (cytosol)
   Genes: bof:FQV39_14950 or aba:Acid345_2395 or arp:NIES39_E02730 or ter:Tery_3412 or mmic:RN08_1798 or cap:CLDAP_05270 or apm:HIMB5_00008340 or mlg:CWB41_11695 or teh:GKE56_07695 or puv:PUV_17270 or lfs:HFV01_24045

10. Adenosine 3',5'-Phosphate 5'-Nucleotidohydrolase, Nucleus, EC 3.1.4.17, 3.1.4.53
   H2O + cAMP => AMP + H+  (cytosol)
   Genes: halg:HUG10_17610 or mmil:sm9_0626 or nic:DSQ20_08145 or ccoh:SAMEA4530647_0482 or fsy:FsymDg_3445

11. Guanylate Cyclase, Nucleus, EC 4.6.1.1, 4.6.1.2
   GTP => cGMP + PPi + H+  (cytosol)
   Genes: bof:FQV39_14950 or aba:Acid345_2395 or arp:NIES39_E02730 or ter:Tery_3412 or mmic:RN08_1798 or cap:CLDAP_05270 or apm:HIMB5_00008340 or mlg:CWB41_11695 or teh:GKE56_07695 or puv:PUV_17270 or lfs:HFV01_24045

12. Glutamine Ribosylpyrophosphate 5-Phosphate Amidotransferase, EC 2.4.2.14
   L-Glutamine + H2O + PRPP => L-Glutamate + 5-Phosphoribosylamine + PPi + H+  (cytosol)
   Genes: lmn:LM5578_1968

13. Phosphoribosylglycinamide Synthetase, EC 6.3.4.13
   ATP + Glycine + 5-Phosphoribosylamine => GAR + ADP + Phosphate + H+  (cytosol)
   Genes: lmn:LM5578_1964

14. Phosphoribosylglycinamide Formyltransferase, EC 2.1.2.2
   10-Formyltetrahydrofolate + GAR <=> H+ + Tetrahydrofolate + N-Formyl-GAR  (cytosol)
   Genes: lmo:lmo1766

15. 10-Formyltetrahydrofolate:5'-phosphoribosyl-5-amino-4-, EC 2.1.2.3
   10-Formyltetrahydrofolate + AICAR <=> FAICAR + Tetrahydrofolate  (cytosol)
   Genes: lmo:lmo1765

16. IMP 1,2-hydrolase (decyclizing), EC 2.1.2.3, 3.5.4.10
   FAICAR => H2O + IMP  (cytosol)
   Genes: lmo:lmo1765

17. 5'-AMP nucleotidase, EC 3.1.3.5, 3.1.3.99
   H2O + IMP <=> Inosine + Phosphate  (cytosol)
   Genes: pbut:DTO10_09525 or bih:BIP78_1623 or pdh:B9T62_01610 or lmr:LMR479A_0138

18. ADENYLOSUCCINATE-SYNTHASE-RXN, EC 6.3.4.4
   GTP + L-Aspartate + IMP => Adenylosuccinate + Phosphate + GDP + 2 H+  (cytosol)
   Genes: lmo:lmo0055

19. 6-N-(1,2-dicarboxyethyl)AMP AMP-lyase, EC 4.3.2.2
   Adenylosuccinate <=> AMP + Fumarate  (cytosol)
   Genes: lmn:LM5578_1973

20. 6-N-(1,2-Dicarboxyethyl)Amp Amp-Lyase, EC 4.3.2.2
   SAICAR <=> Fumarate + AICAR  (cytosol)
   Genes: lmn:LM5578_1973

21. Phosphoribosylformylglycinamidine Synthase, EC 6.3.5.3
   N-Formyl-GAR + H2O + ATP + L-Glutamine => ADP + Phosphate + L-Glutamate + H+ + 5'-Phosphoribosylformylglycinamidine  (cytosol)
   Genes: tnr:Thena_1233 or hco:LOKO_01542 or taci:TDSAC_1210

22. Phosphoribosylformylglycinamidine Cyclo-Ligase, EC 6.3.3.1
   5'-Phosphoribosylformylglycinamidine + ATP <=> AIR + ADP + Phosphate + H+  (cytosol)
   Genes: ruk:A4V00_16220 or clt:CM240_2724 or lmn:LM5578_1967 or bpro:PMF13cell1_05378

23. 5-Amino-1-(5-Phospho-D-Ribosyl)Imidazole:Carbon-Dioxide Ligase (Adp-Forming), EC 6.3.4.18
   ATP + H2CO3 + AIR => 5-phosphoribosyl-5-carboxyaminoimidazole + ADP + Phosphate + 2 H+  (cytosol)
   Genes: lmo:lmo1774

24. ATP:carbamate phosphotransferase, EC 2.7.2.2
   ADP + 2 H+ + Carbamoylphosphate => ATP + CO2 + NH3  (cytosol)
   Genes: lmo:lmo0039

25. 5'-Nucleotidase, EC 3.1.3.5
   H2O + AMP => Adenosine + Phosphate  (cytosol)
   Genes: pbut:DTO10_09525 or bih:BIP78_1623 or pdh:B9T62_01610 or lmr:LMR479A_0138

26. Purine Nucleoside Phosphorylase, EC 2.4.2.1
   Phosphate + Adenosine <=> Adenine + Ribose 1-phosphate  (cytosol)
   Genes: lmn:LM5578_2154 or lmo:lmo1856

27. ADENPRIBOSYLTRAN-RXN, EC 2.4.2.7, 2.4.2.8
   PRPP + Adenine => PPi + AMP + H+  (cytosol)
   Genes: syf:Synpcc7942_2454 or lmo:lmo1524

28. Deoxyadenosine:orthophosphate ribosyltransferase, EC 2.4.2.1
   Adenine + deoxyribose-1-phosphate => Phosphate + Deoxyadenosine  (cytosol)
   Genes: lmn:LM5578_2154 or lmo:lmo1856

29. ATP:deoxyadenosine 5'-phosphotransferase, EC 2.7.1.76
   Deoxyadenosine + ATP <=> dAMP + ADP + H+  (cytosol)
   Genes: ldl:LBU_1779

30. 2'-Deoxyadenosine 5'-monophosphate phosphohydrolase, EC 3.1.3.5
   H2O + dAMP => Phosphate + Deoxyadenosine  (cytosol)
   Genes: pbut:DTO10_09525 or prq:CYG50_02685 or bih:BIP78_1623 or pdh:B9T62_01610 or lmr:LMR479A_0138

31. Atp:Damp Phosphotransferase, EC 2.7.4.11, 2.7.4.3
   ATP + H+ + dAMP <=> ADP + dADP  (cytosol)
   Genes: lmo:lmo2611

32. dATP:pyruvate 2-O-phosphotransferase, EC 2.7.1.40
   dADP + Phosphoenolpyruvate + H+ <=> dATP + Pyruvate  (cytosol)
   Genes: lmo:lmo1570

33. GTP:pyruvate 2-O-phosphotransferase, EC 2.7.1.40
   GDP + Phosphoenolpyruvate + H+ <=> Pyruvate + GTP  (cytosol)
   Genes: lmo:lmo1570

34. dATP:pyruvate O2-phosphotransferase, EC 2.7.1.40
   dGDP + Phosphoenolpyruvate + H+ <=> dGTP + Pyruvate  (cytosol)
   Genes: lmo:lmo1570

35. 2'-Deoxyguanosine 5'-triphosphate diphosphohydrolase, EC 3.6.1.-, 3.6.1.19
   H2O + dGTP => PPi + 2 H+ + dGMP  (cytosol)
   Genes: ntr:B0W44_04475 or lmn:LM5578_1312 or gct:GC56T3_0826

36. 2'-Deoxyguanosine 5'-monophosphate phosphohydrolase, EC 3.1.3.5
   dGMP + H2O => Deoxyguanosine + Phosphate  (cytosol)
   Genes: pbut:DTO10_09525 or prq:CYG50_02685 or bih:BIP78_1623 or pdh:B9T62_01610 or lmr:LMR479A_0138

37. dGTP triphosphohydrolase, EC 3.1.5.1
   H2O + dGTP <=> Deoxyguanosine + H+ + Triphosphate  (cytosol)
   Genes: lmo:lmo2657

38. Dgmp Phosphotransferase, EC 2.7.4.12, 2.7.4.8
   ATP + H+ + dGMP <=> ADP + dGDP  (cytosol)
   Genes: lmn:LM5578_2029

39. 2'-Deoxyguanosine 5'-diphosphate:oxidized-thioredoxin, EC 1.17.4.1
   GDP + trdrd <=> H2O + dGDP + trdox  (cytosol)
   Genes: naa:Nps_03390 or lmo:lmo2154 or lmo:lmo2155

40. Dgdp Phosphotransferase, EC 2.7.4.6
   ATP + dGDP <=> ADP + dGTP  (cytosol)
   Genes: lmo:lmo1929

41. 2'-Deoxyadenosine 5'-diphosphate:oxidized-thioredoxin, EC 1.17.4.1
   ADP + trdrd <=> H2O + dADP + trdox  (cytosol)
   Genes: naa:Nps_03390 or lmo:lmo2154 or lmo:lmo2155

42. Dadp Phosphotransferase, EC 2.7.4.6
   ATP + dADP <=> ADP + dATP  (cytosol)
   Genes: lmo:lmo1929

43. Adenine aminohydrolase, EC 3.5.4.2
   H2O + H+ + Adenine <=> NH3 + HYXN  (cytosol)
   Genes: lmn:LM5578_1942

44. Hypoxanthine Phosphoribosyltransferase, EC 2.4.2.8
   HYXN + PRPP => IMP + PPi + H+  (cytosol)
   Genes: lmo:lmo0219

45. Inosine:Phosphate Alpha-D-Ribosyltransferase, EC 2.4.2.1, 2.4.2.15
   HYXN + Ribose 1-phosphate => Phosphate + Inosine  (cytosol)
   Genes: lmn:LM5578_2154 or lmo:lmo1856

46. Deoxyinosine:orthophosphate ribosyltransferase, EC 2.4.2.1, 2.4.2.4
   HYXN + deoxyribose-1-phosphate => Deoxyinosine + Phosphate  (cytosol)
   Genes: lmn:LM5578_2154 or lmo:lmo1856

47. Xanthosine:Orthophosphate Ribosyltransferase, EC 2.4.2.-, 2.4.2.1
   XAN + Ribose 1-phosphate => Phosphate + Xanthosine  (cytosol)
   Genes: lmn:LM5578_2154 or lmo:lmo1856

48. Purine Nucleoside Phosphorylase, EC 2.4.2.1, 2.4.2.15
   Guanine + Ribose 1-phosphate => Phosphate + Guanosine  (cytosol)
   Genes: lmn:LM5578_2154 or lmo:lmo1856

49. Gtp Diphosphokinase, EC 2.7.6.5
   ATP + GTP <=> Guanosine 5'-triphosphate,3'-diphosphate + AMP + 2 H+  (cytosol)
   Genes: lmn:LM5578_0881 or lmo:lmo1523 or lmo:lmo0967

50. Guanosine-5'-Triphosphate,3'-Diphosphate Pyrophosphatase, EC 3.6.1.11, 3.6.1.40
   H2O + Guanosine 5'-triphosphate,3'-diphosphate => Phosphate + H+ + Guanosine 3',5'-bis(diphosphate)  (cytosol)
   Genes: tav:G4V39_10830

51. Guanosine-3',5'-bis(diphosphate) 3'-pyrophosphohydrolase, EC 3.1.7.2
   Guanosine 3',5'-bis(diphosphate) + H2O => PPi + GDP  (cytosol)
   Genes: lmo:lmo1523 or bmd:BMD_2402

52. 3.6.4.9-RXN, EC 3.6.1.15, 3.6.1.3, 3.6.1.5
   H2O + ATP => ADP + Phosphate + H+  (cytosol)
   Genes: crn:CAR_c19150 or cmq:B840_02390 or saf:SULAZ_1426 or aaxa:NCTC10138_00241 or mmet:MCMEM_1083 or aft:BBF96_01750 or lmn:LM5578_2055 or gps:C427_1952

53. 1-(5'-Phosphoribosyl)-5-Amino-4-Imidazolecarboxamide:Pyrophosphate Phosphoribosyltransferase, EC 2.4.2.7
   5-Amino-4-imidazolecarboxyamide + PRPP => AICAR + PPi + H+  (cytosol)
   Genes: syf:Synpcc7942_2454 or lmo:lmo1524

54. Adp-Ribose Pyrophosphatase, EC 3.6.1.-, 3.6.1.13, 3.6.1.21
   ADPribose + H2O => AMP + 2 H+ + ribose-5-phosphate  (cytosol)
   Genes: masy:DPH57_01655 or lmo:lmo1965

55. XTP pyrophosphohydrolase, EC 3.6.1.-, 3.6.1.19, 3.6.1.66
   XTP + H2O => PPi + 2 H+ + XMP  (cytosol)
   Genes: ntr:B0W44_04475 or lmn:LM5578_1312 or gct:GC56T3_0826

56. GTP diphosphohydrolase (diphosphate-forming), EC 3.6.1.19, 3.6.1.8
   H2O + GTP => PPi + 2 H+ + GMP  (cytosol)
   Genes: ntr:B0W44_04475 or lmn:LM5578_1312 or gct:GC56T3_0826

57. Deoxyguanosine:orthophosphate ribosyltransferase, EC 2.4.2.1, 2.4.2.4
   Guanine + deoxyribose-1-phosphate => Phosphate + Deoxyguanosine  (cytosol)
   Genes: lmn:LM5578_2154 or lmo:lmo1856

58. APS:ATP adenylyltransferase, EC 2.7.7.53
   ATP + APS => Sulfate + AppppA + H+  (cytosol)
   Genes: mmal:CKJ54_13250

59. Bis(5'-Nucleosyl)-Tetraphosphatase (Symmetrical), EC 3.6.1.41
   H2O + AppppA <=> 2 ADP  (cytosol)
   Genes: asw:CVS48_18750

60. ADP:ATP adenylyltransferase, EC 2.7.7.53
   ATP + ADP => Phosphate + H+ + AppppA  (cytosol)
   Genes: mmal:CKJ54_13250

61. Allantoate deiminase, EC 3.5.3.9
   Allantoate + H2O + 2 H+ <=> Ureidoglycine + CO2 + NH3  (cytosol)
   Genes: lmo:lmo0537

62. Adenylokinase, EC 2.7.4.3
   ATP + AMP + H+ <=> 2 ADP  (cytosol)
   Genes: lmo:lmo2611

63. Sulfate Adenylyltransferase, EC 2.7.7.4
   PPi + APS => ATP + Sulfate  (cytosol)
   Genes: bsk:BCA52141_I1379 or fer:FNB15_04195 or nio:NITINOP_1277 or rpe:RPE_1761 or dvn:HQ394_03370 or pmob:HG718_01310

64. Adenylylsulfate Kinase, EC 2.7.1.25
   ATP + APS <=> ADP + 3-phosphoadenylylsulfate + H+  (cytosol)
   Genes: bsk:BCA52141_I1379 or fer:FNB15_04195 or nio:NITINOP_1277 or rpe:RPE_1761 or dvn:HQ394_03370 or pmob:HG718_01310

65. 5-carboxyamino-1-(5-phospho-D-ribosyl)imidazole carboxymutase, EC 5.4.99.18
   5'-Phosphoribosyl-4-carboxy-5-aminoimidazole => H+ + 5-phosphoribosyl-5-carboxyaminoimidazole  (cytosol)
   Genes: lmo:lmo1775

66. Phosphoribosylaminoimidazole-Succinocarboxamide Synthetase, EC 6.3.2.6
   ATP + L-Aspartate + 5'-Phosphoribosyl-4-carboxy-5-aminoimidazole => SAICAR + ADP + Phosphate + 2 H+  (cytosol)
   Genes: lmn:LM5578_1972

67. Bis(5'-Adenosyl)-Triphosphatase, EC 3.6.1.29
   ApppA + H2O => ADP + AMP + H+  (cytosol)
   Genes: kdi:Krodi_0287

68. ATP:IDP phosphotransferase, EC 2.7.4.6
   ATP + IDP <=> ADP + ITP  (cytosol)
   Genes: lmo:lmo1929

69. Inosine 5'-triphosphate pyrophosphohydrolase, EC 3.6.1.-, 3.6.1.19, 3.6.1.8
   H2O + ITP => PPi + 2 H+ + IMP  (cytosol)
   Genes: ntr:B0W44_04475 or lmn:LM5578_1312 or gct:GC56T3_0826

70. ATP:ADP phosphatransferase
   =>
   Genes: lmo:lmo1929 Closed in the default model.

71. Gdp Phosphotransferase, EC 2.7.4.6
   ATP + GDP <=> ADP + GTP  (cytosol)
   Genes: lmo:lmo1929

72. Atp:Didp Phosphotransferase, EC 2.7.4.6
   dIDP + ATP <=> dITP + ADP  (cytosol)
   Genes: lmo:lmo1929

73. 2'-Deoxyinosine-5'-triphosphate pyrophosphohydrolase, EC 3.6.1.-, 3.6.1.19
   dITP + H2O => dIMP + PPi + 2 H+  (cytosol)
   Genes: ntr:B0W44_04475 or lmn:LM5578_1312 or gct:GC56T3_0826

74. Urate,Nadh:Oxygen Oxidoreductase (5-Hydroxyisourate Forming), EC 1.14.13.113
   Urate + NADH + O2 + H+ => 5-Hydroxyisourate + H2O + NAD  (cytosol)
   Genes: kgy:EHF36_08190

Genes: lmo:lmo0219, esg:EsVE80_15250, lmn:LM5578_2086, syf:Synpcc7942_2454, lmo:lmo1524, bof:FQV39_14950, aba:Acid345_2395, arp:NIES39_E02730, ter:Tery_3412, mmic:RN08_1798, cap:CLDAP_05270, apm:HIMB5_00008340, mlg:CWB41_11695, teh:GKE56_07695, puv:PUV_17270, lfs:HFV01_24045, lmn:LM5578_1968, lmn:LM5578_1964, ldl:LBU_1779, lmo:lmo0039, ruk:A4V00_16220, clt:CM240_2724, lmn:LM5578_1967, bpro:PMF13cell1_05378, pbut:DTO10_09525, bih:BIP78_1623, pdh:B9T62_01610, lmr:LMR479A_0138, prq:CYG50_02685, mif:Metin_1180, lmo:lmo2758, lmo:lmo0132, halp:DOS48_04445, lmo:lmo1774, lmn:LM5578_0881, lmo:lmo1523, lmo:lmo0967, halg:HUG10_17610, mmil:sm9_0626, nic:DSQ20_08145, ccoh:SAMEA4530647_0482, fsy:FsymDg_3445, crn:CAR_c19150, cmq:B840_02390, saf:SULAZ_1426, aaxa:NCTC10138_00241, mmet:MCMEM_1083, aft:BBF96_01750, lmn:LM5578_2055, gps:C427_1952, lmn:LM5578_1179, lpp:lpp2859, lmo:lmo1765, lmo:lmo1570, masy:DPH57_01655, lmo:lmo1965, ntr:B0W44_04475, lmn:LM5578_1312, gct:GC56T3_0826, lmn:LM5578_2154, lmo:lmo1856, mmal:CKJ54_13250, lmo:lmo0537, naa:Nps_03390, lmo:lmo2154, lmo:lmo2155, lmo:lmo2611, bsk:BCA52141_I1379, fer:FNB15_04195, nio:NITINOP_1277, rpe:RPE_1761, dvn:HQ394_03370, pmob:HG718_01310, lmo:lmo1775, lmn:LM5578_2029, lmo:lmo0055, lmn:LM5578_1972, kdi:Krodi_0287, lmn:LM5578_1973, lmo:lmo1929, bmd:BMD_2402, lmn:LM5578_1942, tav:G4V39_10830, lmo:lmo2657, kgy:EHF36_08190, tnr:Thena_1233, hco:LOKO_01542, taci:TDSAC_1210, lmo:lmo1766, asw:CVS48_18750

Subsystem: Purine metabolism